Phenylalanine metabolism in Candidatus Liberibacter asiaticus str. gxpsy
Subsystem of Path2Models BMID000000142567, a genome-scale metabolic model of Candidatus Liberibacter asiaticus str. gxpsy. It holds 4 reactions and 1 gene.
The model assigns no subsystems; reactions are grouped by the KEGG pathway of their KEGG reaction, so a group may be only a fragment of its pathway. Arrows are two-way because the pipeline did not curate directions.

reaction | equation | compartment | EC | gene rule | PMID
MNXR32168_i: L-Phenylalanine:2-oxoglutarate aminotransferase | 2-oxoglutarate + L-phenylalanine ⇌ keto-phenylpyruvate + L-glutamate | intracellular | 2.6.1.1, 2.6.1.24, 2.6.1.42, 2.6.1.5, 2.6.1.57, 2.6.1.58, 2.6.1.60, 2.6.1.7, 2.6.1.9 | WSI_02950 | -
MNXR7121_i: L-phenylalanine:NAD+ oxidoreductase (deaminating) | H2O + NAD(+) + L-phenylalanine ⇌ H(+) + NADH(2-) + NH4(+) + keto-phenylpyruvate | intracellular | 1.4.1.20, 1.4.1.9 | WSI_02950 | -
MNXR10200_i: L-Phenylalanine:oxygen oxidoreductase (deaminating) | H2O + dioxygen + L-phenylalanine ⇌ NH4(+) + keto-phenylpyruvate + hydrogen peroxide | intracellular | 1.4.3.2 | WSI_02950 | -
MNXR8072_i: L-phenylalanine:pyruvate aminotransferase | pyruvate + L-phenylalanine ⇌ keto-phenylpyruvate + L-alanine zwitterion | intracellular | 2.6.1.58 | WSI_02950 | -